A KEGG organism pathway
Organism: Melaminivora jejuensis (Prokaryotes > Bacteria > Betaproteobacteria > Melaminivora)
Derived from the reference map by orthology, which does not show that the pathway is active here.

Reaction sequence 1:
1. ADP => dADP. dADP + Thioredoxin disulfide + H2O <=> Thioredoxin + ADP (R02017, EC 1.17.4.1). Catalysed by ribonucleoside-diphosphate reductase alpha chain: LVC68_02040, LVC68_03215; ribonucleoside-diphosphate reductase beta chain: LVC68_03210.
2. dADP <=> dATP. ATP + dADP <=> ADP + dATP (R01137, EC 2.7.4.6). Catalysed by nucleoside-diphosphate kinase: ndk (LVC68_10805).
3. New starting compound: GDP => dGDP. dGDP + Thioredoxin disulfide + H2O <=> GDP + Thioredoxin (R02019, EC 1.17.4.1). Catalysed by ribonucleoside-diphosphate reductase alpha chain: LVC68_02040, LVC68_03215; ribonucleoside-diphosphate reductase beta chain: LVC68_03210.
4. dGDP <=> dGTP. ATP + dGDP <=> ADP + dGTP (R01857, EC 2.7.4.6). Catalysed by nucleoside-diphosphate kinase: ndk.
5. New starting compound: CDP => dCDP. dCDP + Thioredoxin disulfide + H2O <=> Thioredoxin + CDP (R02024, EC 1.17.4.1). Catalysed by ribonucleoside-diphosphate reductase alpha chain: LVC68_02040, LVC68_03215; ribonucleoside-diphosphate reductase beta chain: LVC68_03210.
6. dCDP <=> dCTP. ATP + dCDP <=> ADP + dCTP (R02326, EC 2.7.4.6). Catalysed by nucleoside-diphosphate kinase: ndk.
7. New starting compound: UDP <=> dUDP. dUDP + Thioredoxin disulfide + H2O <=> Thioredoxin + UDP (R02018, EC 1.17.4.1). Catalysed by ribonucleoside-diphosphate reductase alpha chain: LVC68_02040, LVC68_03215; ribonucleoside-diphosphate reductase beta chain: LVC68_03210.
8. dUDP <=> dUTP. ATP + dUDP <=> ADP + dUTP (R02331, EC 2.7.4.6). Catalysed by nucleoside-diphosphate kinase: ndk.

Reaction sequence 2:
1. UDP <=> dUDP. Reaction R02018 (LVC68_02040, LVC68_03215, LVC68_03210), as in step 7 of reaction sequence 1.
2. dUDP <=> dUTP. Reaction R02331 (ndk), as in step 8 of reaction sequence 1.
3. dUTP => dUMP. dUTP + H2O <=> dUMP + Diphosphate (R02100, EC 3.6.1.23). Catalysed by dUTP diphosphatase: dut (LVC68_04770).
4. dUMP => dTMP. dUMP + 5,10-Methylenetetrahydrofolate <=> Dihydrofolate + dTMP (R02101, EC 2.1.1.45). Catalysed by thymidylate synthase: LVC68_10660.
5. dTMP => dTDP. ATP + dTMP <=> ADP + dTDP (R02094, EC 2.7.4.9). Catalysed by dTMP kinase: tmk (LVC68_06770).
6. dTDP <=> dTTP. ATP + dTDP <=> ADP + dTTP (R02093, EC 2.7.4.6). Catalysed by nucleoside-diphosphate kinase: ndk.

Reaction sequence 3:
1. IMP => Xanthosine 5'-phosphate. IMP + NAD+ + H2O <=> Xanthosine 5'-phosphate + NADH + H+ (R01130, EC 1.1.1.205). Catalysed by IMP dehydrogenase: guaB (LVC68_10005).
2. Xanthosine 5'-phosphate => GMP. ATP + Xanthosine 5'-phosphate + Ammonia <=> AMP + Diphosphate + GMP (R01230, EC 6.3.5.2). Catalysed by GMP synthase (glutamine-hydrolysing): guaA (LVC68_09995). Alternatively: ATP + Xanthosine 5'-phosphate + L-Glutamine + H2O <=> AMP + Diphosphate + GMP + L-Glutamate (R01231, EC 6.3.5.2). Catalysed by GMP synthase (glutamine-hydrolysing): guaA.
3. GMP <=> GDP. ATP + GMP <=> ADP + GDP (R00332, EC 2.7.4.8). Catalysed by guanylate kinase: gmk (LVC68_04425).
4. GDP <=> GTP. ATP + GDP <=> ADP + GTP (R00330, EC 2.7.4.6). Catalysed by nucleoside-diphosphate kinase: ndk.

Reaction sequence 4:
1. UMP <=> UDP. ATP + UMP <=> ADP + UDP (R00158, EC 2.7.4.22). Catalysed by uridylate kinase: pyrH (LVC68_07980).
2. UDP <=> UTP. ATP + UDP <=> ADP + UTP (R00156, EC 2.7.4.6). Catalysed by nucleoside-diphosphate kinase: ndk.
3. UTP => CTP. ATP + UTP + Ammonia <=> ADP + Orthophosphate + CTP (R00571, EC 6.3.4.2). Catalysed by CTP synthase: LVC68_04760. Alternatively: ATP + UTP + L-Glutamine + H2O <=> ADP + Orthophosphate + CTP + L-Glutamate (R00573, EC 6.3.4.2). Catalysed by CTP synthase: LVC68_04760.
4. CTP <=> CDP. ATP + CDP <=> ADP + CTP (R00570, EC 2.7.4.6). Catalysed by nucleoside-diphosphate kinase: ndk.

Reaction sequence 5 (genes listed for only part of it):
1. AMP => IMP. Reaction R00181. No gene is listed for this step.
2. IMP => Inosine. IMP + H2O <=> Inosine + Orthophosphate (R01126, EC 3.1.3.5). Catalysed by 5'-nucleotidase: LVC68_13875; 5'/3'-nucleotidase: surE (LVC68_10835); 5'-nucleotidase / UDP-sugar diphosphatase: LVC68_13735.
3. From the substrate of step 1: AMP => Adenosine. AMP + H2O <=> Adenosine + Orthophosphate (R00183, EC 3.1.3.5). Catalysed by 5'-nucleotidase: LVC68_13875; 5'/3'-nucleotidase: surE; 5'-nucleotidase / UDP-sugar diphosphatase: LVC68_13735.
4. Adenosine => Inosine. Adenosine + H2O <=> Inosine + Ammonia (R01560, EC 3.5.4.4). Catalysed by adenosine deaminase: LVC68_13800; purine-nucleoside/S-methyl-5'-thioadenosine phosphorylase / adenosine deaminase: pgeF (LVC68_09105).
5. Inosine <=> Hypoxanthine. Inosine + Orthophosphate <=> Hypoxanthine + alpha-D-Ribose 1-phosphate (R01863, EC 2.4.2.1). Catalysed by purine-nucleoside/S-methyl-5'-thioadenosine phosphorylase / adenosine deaminase: pgeF; purine/pyrimidine-nucleoside phosphorylase: LVC68_09655.
6. Hypoxanthine => Xanthine. Hypoxanthine + NAD+ + H2O <=> Xanthine + NADH + H+ (R01768, EC 1.17.1.4). Catalysed by xanthine dehydrogenase YagR molybdenum-binding subunit: LVC68_05660; xanthine dehydrogenase YagS FAD-binding subunit: LVC68_05665; xanthine dehydrogenase small subunit: xdhA (LVC68_05135); xanthine dehydrogenase large subunit: xdhB (LVC68_05130); xanthine dehydrogenase YagT iron-sulfur-binding subunit: LVC68_05670.
7. Xanthine => Urate. Xanthine + NAD+ + H2O <=> Urate + NADH + H+ (R02103, EC 1.17.1.4). Catalysed by xanthine dehydrogenase YagR molybdenum-binding subunit: LVC68_05660; xanthine dehydrogenase YagS FAD-binding subunit: LVC68_05665; xanthine dehydrogenase small subunit: xdhA; xanthine dehydrogenase large subunit: xdhB; xanthine dehydrogenase YagT iron-sulfur-binding subunit: LVC68_05670.

Reaction sequence 6:
1. IMP => N6-(1,2-Dicarboxyethyl)-AMP. GTP + IMP + L-Aspartate <=> GDP + Orthophosphate + N6-(1,2-Dicarboxyethyl)-AMP (R01135, EC 6.3.4.4). Catalysed by adenylosuccinate synthase: LVC68_10730.
2. N6-(1,2-Dicarboxyethyl)-AMP => AMP. N6-(1,2-Dicarboxyethyl)-AMP <=> Fumarate + AMP (R01083, EC 4.3.2.2). Catalysed by adenylosuccinate lyase: purB (LVC68_15780).
3. AMP <=> ADP. ATP + AMP <=> 2 ADP (R00127, EC 2.7.4.3). Catalysed by adenylate kinase: adk (LVC68_10380).
4. ADP <=> ATP. ATP + NDP <=> ADP + Nucleoside triphosphate (R00331, EC 2.7.4.6). Catalysed by nucleoside-diphosphate kinase: ndk.

Reaction sequence 7:
1. GMP => Guanosine. GMP + H2O <=> Guanosine + Orthophosphate (R01227, EC 3.1.3.5). Catalysed by 5'-nucleotidase: LVC68_13875; 5'/3'-nucleotidase: surE; 5'-nucleotidase / UDP-sugar diphosphatase: LVC68_13735.
2. Guanosine <=> Guanine. Guanosine + Orthophosphate <=> Guanine + alpha-D-Ribose 1-phosphate (R02147, EC 2.4.2.1). Catalysed by purine-nucleoside/S-methyl-5'-thioadenosine phosphorylase / adenosine deaminase: pgeF; purine/pyrimidine-nucleoside phosphorylase: LVC68_09655.
3. Guanine => Xanthine. Guanine + H2O <=> Xanthine + Ammonia (R01676, EC 3.5.4.3). Catalysed by guanine deaminase: guaD (LVC68_12810).
4. Xanthine => Urate. Reaction R02103 (LVC68_05660, LVC68_05665, xdhA, xdhB, LVC68_05670), as in step 7 of reaction sequence 5.

Further reactions:
AMP => Adenine. AMP + H2O <=> Adenine + D-Ribose 5-phosphate (R00182, EC 3.2.2.4). Catalysed by AMP nucleosidase: LVC68_02370.
Adenine <=> AMP. AMP + Diphosphate <=> Adenine + 5-Phospho-alpha-D-ribose 1-diphosphate (R00190, EC 2.4.2.7). Catalysed by adenine phosphoribosyltransferase: LVC68_15815.
Adenine => Hypoxanthine. Adenine + H2O <=> Hypoxanthine + Ammonia (R01244, EC 3.5.4.2). Catalysed by adenine deaminase: LVC68_05175.
GMP => IMP. IMP + Ammonia + NADP+ <=> GMP + NADPH + H+ (R01134, EC 1.7.1.7). Catalysed by GMP reductase: LVC68_13025.
dGTP => Deoxyguanosine. dGTP + H2O <=> Deoxyguanosine + Triphosphate (R01856, EC 3.1.5.1). Catalysed by dGTPase: LVC68_13530.
dGMP => Deoxyguanosine. dGMP + H2O <=> Deoxyguanosine + Orthophosphate (R01968, EC 3.1.3.5). Catalysed by 5'-nucleotidase: LVC68_13875; 5'/3'-nucleotidase: surE; 5'-nucleotidase / UDP-sugar diphosphatase: LVC68_13735.
dGMP <=> dGDP. ATP + dGMP <=> ADP + dGDP (R02090, EC 2.7.4.8). Catalysed by guanylate kinase: gmk.
Uracil => UMP. UMP + Diphosphate <=> Uracil + 5-Phospho-alpha-D-ribose 1-diphosphate (R00966, EC 2.4.2.9). Catalysed by uracil phosphoribosyltransferase: upp (LVC68_07005); pyrimidine operon attenuation protein / uracil phosphoribosyltransferase: pyrR (LVC68_03375).
UMP => Uridine. UMP + H2O <=> Uridine + Orthophosphate (R00963, EC 3.1.3.5). Catalysed by 5'-nucleotidase: LVC68_13875; 5'/3'-nucleotidase: surE; 5'-nucleotidase / UDP-sugar diphosphatase: LVC68_13735.
Uridine <=> Uracil. Uridine + Orthophosphate <=> Uracil + alpha-D-Ribose 1-phosphate (R01876, EC 2.4.2.2). Catalysed by purine/pyrimidine-nucleoside phosphorylase: LVC68_09655.
CMP => Cytidine. CMP + H2O <=> Cytidine + Orthophosphate (R00511, EC 3.1.3.5). Catalysed by 5'-nucleotidase: LVC68_13875; 5'/3'-nucleotidase: surE; 5'-nucleotidase / UDP-sugar diphosphatase: LVC68_13735.
Cytidine <=> Cytosine. Cytidine + Orthophosphate <=> Cytosine + alpha-D-Ribose 1-phosphate (R02296, EC 2.4.2.2). Catalysed by purine/pyrimidine-nucleoside phosphorylase: LVC68_09655.
dUMP => dUDP. ATP + dUMP <=> ADP + dUDP (R02098, EC 2.7.4.9). Catalysed by dTMP kinase: tmk.
dUMP => Deoxyuridine. dUMP + H2O <=> Deoxyuridine + Orthophosphate (R02102, EC 3.1.3.5). Catalysed by 5'-nucleotidase: LVC68_13875; 5'/3'-nucleotidase: surE; 5'-nucleotidase / UDP-sugar diphosphatase: LVC68_13735.
dCMP => Deoxycytidine. dCMP + H2O <=> Deoxycytidine + Orthophosphate (R01664, EC 3.1.3.5). Catalysed by 5'-nucleotidase: LVC68_13875; 5'/3'-nucleotidase: surE; 5'-nucleotidase / UDP-sugar diphosphatase: LVC68_13735.
dCTP => dUTP. dCTP + H2O <=> dUTP + Ammonia (R02325, EC 3.5.4.13). Catalysed by dCTP deaminase: dcd (LVC68_12805).
dTMP => Thymidine. dTMP + H2O <=> Thymidine + Orthophosphate (R01569, EC 3.1.3.5). Catalysed by 5'-nucleotidase: LVC68_13875; 5'/3'-nucleotidase: surE; 5'-nucleotidase / UDP-sugar diphosphatase: LVC68_13735.
Thymidine <=> Thymine. Thymidine + Orthophosphate <=> Thymine + 2-Deoxy-D-ribose 1-phosphate (R01570, EC 2.4.2.2). Catalysed by purine/pyrimidine-nucleoside phosphorylase: LVC68_09655.
dTTP => dTMP. dTTP + H2O <=> dTMP + Diphosphate (R11323, EC 3.6.1.-). Catalysed by nucleoside triphosphate pyrophosphatase: LVC68_07050.
Adenosine <=> AMP. ATP + Adenosine <=> ADP + AMP (R00185, EC 2.7.1.20). Catalysed by adenosine kinase: LVC68_03200.
Adenosine <=> Adenine. Adenosine + Orthophosphate <=> Adenine + alpha-D-Ribose 1-phosphate (R01561, EC 2.4.2.1). Catalysed by purine-nucleoside/S-methyl-5'-thioadenosine phosphorylase / adenosine deaminase: pgeF; purine/pyrimidine-nucleoside phosphorylase: LVC68_09655.
Xanthosine 5'-phosphate => Xanthosine. Xanthosine 5'-phosphate + H2O <=> Xanthosine + Orthophosphate (R02719, EC 3.1.3.5). Catalysed by 5'-nucleotidase: LVC68_13875; 5'/3'-nucleotidase: surE; 5'-nucleotidase / UDP-sugar diphosphatase: LVC68_13735.
Xanthosine <=> Xanthine. Xanthosine + Orthophosphate <=> Xanthine + alpha-D-Ribose 1-phosphate (R02297, EC 2.4.2.1). Catalysed by purine/pyrimidine-nucleoside phosphorylase: LVC68_09655.
UTP => UMP. UTP + H2O <=> UMP + Diphosphate (R00662, EC 3.6.1.-). Catalysed by nucleoside triphosphate pyrophosphatase: LVC68_07050.
CTP => CMP. CTP + H2O <=> CMP + Diphosphate (R00515, EC 3.6.1.-). Catalysed by nucleoside triphosphate pyrophosphatase: LVC68_07050.
XTP => Xanthosine 5'-phosphate. XTP + H2O <=> Xanthosine 5'-phosphate + Diphosphate (R02720, EC 3.6.1.66). Catalysed by XTP/dITP diphosphohydrolase: rdgB (LVC68_04400).
dIDP <=> dITP. ATP + dIDP <=> ADP + dITP (R03530, EC 2.7.4.6). Catalysed by nucleoside-diphosphate kinase: ndk.
dITP => 2'-Deoxyinosine 5'-phosphate. dITP + H2O <=> 2'-Deoxyinosine 5'-phosphate + Diphosphate (R03531, EC 3.6.1.66). Catalysed by XTP/dITP diphosphohydrolase: rdgB.
2'-Deoxyinosine 5'-phosphate => Deoxyinosine. 2'-Deoxyinosine 5'-phosphate + H2O <=> Deoxyinosine + Orthophosphate (R12958, EC 3.1.3.5). Catalysed by 5'-nucleotidase: LVC68_13875; 5'/3'-nucleotidase: surE; 5'-nucleotidase / UDP-sugar diphosphatase: LVC68_13735.
IDP <=> ITP. ATP + IDP <=> ADP + ITP (R00722, EC 2.7.4.6). Catalysed by nucleoside-diphosphate kinase: ndk.
dAMP <=> dADP. ATP + dAMP <=> ADP + dADP (R01547, EC 2.7.4.3). Catalysed by adenylate kinase: adk.
dAMP => Deoxyadenosine. dAMP + H2O <=> Deoxyadenosine + Orthophosphate (R02088, EC 3.1.3.5). Catalysed by 5'-nucleotidase: LVC68_13875; 5'/3'-nucleotidase: surE; 5'-nucleotidase / UDP-sugar diphosphatase: LVC68_13735.
Deoxyadenosine => Deoxyinosine. Deoxyadenosine + H2O <=> Deoxyinosine + Ammonia (R02556, EC 3.5.4.4). Catalysed by adenosine deaminase: LVC68_13800.

The pathway described above: Nucleotide metabolism - Melaminivora jejuensis
KEGG pathway mje01232
Class: Pathway map

Modules complete in this genome:
Adenine ribonucleotide biosynthesis, IMP => ADP,ATP (M00049)
Guanine ribonucleotide biosynthesis, IMP => GDP,GTP (M00050)
Pyrimidine ribonucleotide biosynthesis, UMP => UDP/UTP,CDP/CTP (M00052)
Deoxyribonucleotide biosynthesis, ADP/GDP/CDP/UDP => dATP/dGTP/dCTP/dUTP (M00053)
Pyrimidine deoxyribonucleotide biosynthesis, UDP => dTTP (M00938)
Guanine ribonucleotide degradation, GMP => Urate (M00959)
Adenine ribonucleotide degradation, AMP => Urate (M00958)
